R_gnavus (DriesClose/Validation-PaRMMoSaHN): bile acids 3-O-epimerization
Organism: an organism or community that the file does not name
10 reactions and 3 genes.

1. 3alpha-Hydroxy-5beta-cholanate:NAD+ oxidoreductase (rxn02890_c0), EC 1.1.1.52
   NAD + Lithocholate <=> H+ + NADH + 3-Oxo-5beta-cholanate  (cytosol)
   Genes: BPNJPA_11620

2. 3beta-hydroxycholanate 3-dehydrogenase (NAD+) forming isoLCA (rxn41954_c0), EC 1.1.1.357
   NAD + Isolithocholate <=> H+ + NADH + 3-Oxo-5beta-cholanate  (cytosol)
   Genes: BPNJPA_01110 or BPNJPA_13370

3. 3beta-hydroxycholanate 3-dehydrogenase (NADP+) forming isoLCA (rxn42689_c0), EC 1.1.1.357
   NADP + Isolithocholate <=> H+ + NADPH + 3-Oxo-5beta-cholanate  (cytosol)
   Genes: BPNJPA_13370

4. 3,7,12-trioxo-5beta-cholanate dehydrogenase (rxn21854_c0), EC 1.1.1.52
   NAD + Cholate <=> H+ + NADH + (5beta,7alpha,12alpha)-7,12-dihydroxy-3-oxocholan-24-oate  (cytosol)
   Genes: BPNJPA_11620

5. 3beta-hydroxysteroid dehydrogenase (rxn21855_c0), EC 1.1.1.391
   H+ + NADH + (5beta,7alpha,12alpha)-7,12-dihydroxy-3-oxocholan-24-oate <=> NAD + (3beta,5beta,7alpha,12alpha)-3,7,12-trihydroxycholan-24-oate  (cytosol)
   Genes: BPNJPA_01110

6. 3beta-hydroxycholanate 3-dehydrogenase (NAD+) forming isoDCA (rxn42927_c0), EC 1.1.1.357
   NAD + 3beta,12alpha-dihydroxy-5beta-cholan-24-oate <=> H+ + NADH + (5beta,12alpha)-12-hydroxy-3-oxocholan-24-oate  (cytosol)
   Genes: BPNJPA_01110 or BPNJPA_13370

7. 3alpha-hydroxycholanate dehydrogenase (NAD+) utilizing DCA (rxn45097_c0), EC 1.1.1.52
   NAD + Deoxycholate <=> H+ + NADH + (5beta,12alpha)-12-hydroxy-3-oxocholan-24-oate  (cytosol)
   Genes: BPNJPA_11620

8. 3beta-hydroxycholanate 3-dehydrogenase (NADP+) forming isoDCA (rxn48035_c0), EC 1.1.1.357
   NADP + 3beta,12alpha-dihydroxy-5beta-cholan-24-oate <=> H+ + NADPH + (5beta,12alpha)-12-hydroxy-3-oxocholan-24-oate  (cytosol)
   Genes: BPNJPA_13370

9. 3-alpha hydroxysteroid dehydrogenase, NAD+ dependent (rxn90075_c0), EC 1.1.1.52
   NAD [cytosol] + Cholate [extracellular space] <=> H+ [cytosol] + NADH [cytosol] + (5beta,7alpha,12alpha)-7,12-dihydroxy-3-oxocholan-24-oate [extracellular space]
   Genes: BPNJPA_11620

10. 3-beta hydroxysteroid dehydrogenase, NAD+ dependent (rxn90076_c0), EC 1.1.1.391
   H+ [cytosol] + NADH [cytosol] + (5beta,7alpha,12alpha)-7,12-dihydroxy-3-oxocholan-24-oate [extracellular space] <=> NAD [cytosol] + (3beta,5beta,7alpha,12alpha)-3,7,12-trihydroxycholan-24-oate [extracellular space]
   Genes: BPNJPA_01110